One subsystem of Path2Models BMID000000141268, a genome-scale metabolic model of Methanosphaera stadtmanae (strain ATCC 43021 / DSM 3091 / JCM 11832 / MCB-3): 6 reactions and 15 genes.
The model assigns no subsystems; reactions are grouped by the KEGG pathway of their KEGG reaction, so a group may be only a fragment of its pathway. Arrows are two-way because the pipeline did not curate directions.

1. R03898, EC 4.2.1.35
   H2O + citraconate(2-) <=> D-erythro-3-methylmalate(2-)  (intracellular)
   Genes: hacB or MSP_RS07395 or hacA
   KEGG R03898

2. (2R,3S)-3-methylmalate:NAD+ oxidoreductase, EC 1.1.1.85, 1.1.1.n5
   NADH(2-) + CO(2) + 2-oxobutanoate <=> D-erythro-3-methylmalate(2-) + NAD(+)  (intracellular)
   Genes: MSP_RS07390
   KEGG R00994

3. (R)-2-Methylmalate hydro-lyase, EC 4.2.1.35
   H2O + citraconate(2-) <=> D-citramalate(2-)  (intracellular)
   Genes: hacB or MSP_RS07395 or hacA or MetaCyc_GJEZ_1487_MONOMER
   KEGG R03896

4. pyruvate:pyruvate acetaldehydetransferase (decarboxylating), EC 2.2.1.6, 4.1.3.18
   H(+) + 2 pyruvate <=> CO(2) + 2-acetyllactate  (intracellular)
   Genes: ilvN or MSP_RS00130 or ilvN or ilvB or MSP_RS03040 or MetaCyc_GJEZ_25_MONOMER or MetaCyc_GJEZ_26_MONOMER or MetaCyc_GJEZ_28_MONOMER or MetaCyc_GJEZ_29_MONOMER
   KEGG R00006, R00226

5. Itaconate:CoA ligase (ADP-forming), EC 6.2.1.5
   CoA + itaconate(2-) + ATP <=> itaconyl-CoA(5-) + ADP + phosphate  (intracellular)
   Genes: sucD or sucC
   KEGG R02404

6. R03897
   H2O + citraconate(2-) <=> β-methyl-D-malate  (intracellular)
   Genes: MetaCyc_GJEZ_1487_MONOMER
   KEGG R03897

Subsystem: C5-Branched dibasic acid metabolism